Phosphatidylethanolamine Biosynthesis PE(20:4(8Z,11Z,14Z,17Z)/20:0) (PW168661)

Organism: Rattus norvegicus
Category: Metabolic
Propagated by homology from PW016461

Description
Phosphatidylethanolamines (PE) are a class of phospholipids that incorporate a phosphoric acid headgroup into a diacylglycerol backbone. They are the second most abundant phospholipid in eukaryotic cell membranes, and contrary to phosphatidylcholine, it is concentrated with phosphatidylserine in the cell membrane's inner leaflet. In Homo sapiens, there exist two phosphatidylethanolamine biosynthesis pathways. In the visualization, all enzymes that are dark green in colour are membrane-localized. The first pathway synthesizes phosphatidylethanolamine from ethanolamine via the Kennedy pathway. First, the cytosol-localized enzyme choline/ethanolamine kinase catalyzes the conversion of choline into phosphocholine. Second, choline-phosphate cytidylyltransferase, localized to the endoplasmic reticulum membrane, catalyzes the conversion of phosphocholine to CDP-choline. Last, choline/ethanolaminephosphotransferase catalyzes phosphatidylcholine biosynthesis from CDP-choline. It requires either magnesium or manganese ions as cofactors. Phosphatidylethanolamine is also synthesized from phosphatidylserine at the mitochondrial inner membrane by phosphatidylserine decarboxylase. Phosphatidylserine, itself, is synthesized using a base-exchange reaction with phosphatidylcholine. This reaction is catalyzed by phosphatidylserine synthase which is located in the endoplasmic reticulum membrane.

Reactions among these elements
1. Ethanolamine + Adenosine triphosphate => O-Phosphoethanolamine + Adenosine diphosphate + Hydrogen Ion; catalysed by Choline/ethanolamine kinase (Chka)
2. CDP-ethanolamine + DG(20:4(8Z,11Z,14Z,17Z)/20:0/0:0) => Cytidine monophosphate + PE(20:4(8Z,11Z,14Z,17Z)/20:0); catalysed by Choline/ethanolaminephosphotransferase
3. PC(20:4(8Z,11Z,14Z,17Z)/20:0) + L-Serine => Choline + PS(20:4(8Z,11Z,14Z,17Z)/20:0); catalysed by Phosphatidylserine synthase
4. PS(20:4(8Z,11Z,14Z,17Z)/20:0) => PE(20:4(8Z,11Z,14Z,17Z)/20:0) + Carbon dioxide; catalysed by Phosphatidylserine decarboxylase

Proteins
Choline/ethanolamine kinase; Choline-phosphate cytidylyltransferase B; PhosphatidylSerine SYnthase; Choline/EthanolaminePhosphoTransferase

Genes in the diagram
Etnk2, Pcyt1b, Ptdss1, Pisd, Selenoi

Metabolites
Adenosine diphosphate; Adenosine triphosphate; Carbon dioxide; CDP-ethanolamine; Choline; Cytidine monophosphate; Cytidine triphosphate; DG(20:4(8Z,11Z,14Z,17Z)/20:0/0:0); Ethanolamine; Hydrogen Ion; L-Serine; O-Phosphoethanolamine; PC(20:4(8Z,11Z,14Z,17Z)/20:0); PE(20:4(8Z,11Z,14Z,17Z)/20:0); Phosphatidylcholine; PS(20:4(8Z,11Z,14Z,17Z)/20:0); Pyrophosphate